One subsystem of AGORA2 Roseburia intestinalis XB6B4, a genome-scale metabolic model of Roseburia intestinalis XB6B4, version 2.01: 7 reactions and 7 genes.

1. N-acetylglutamate synthase, EC 2.3.1.1
   Acetyl-CoA + L-glutamate -> N-acetyl-L-glutamate(2-) + Coenzyme A + proton  (cytosol)
   Genes: 718255.3.1836.peg or 718255.3.1837_19_1.peg or 718255.3.1837_19_1.peg

2. Acetylornithine deacetylase, reversible, EC 3.5.1.14, 3.5.1.16
   N(2)-acetyl-L-ornithine + Water <-> Acetate + Ornithine  (cytosol)
   Genes: 718255.3.1839.peg

3. ornithine carbamoyltransferase, EC 2.1.3.3
   Carbamoyl phosphate + Ornithine <-> L-citrulline + proton + hydrogenphosphate  (cytosol)
   Genes: 718255.3.604_21.peg

4. Ornithine Decarboxylase, EC 4.1.1.17
   proton + Ornithine -> Carbon dioxide + Putrescine  (cytosol)
   Genes: RO1_30780

5. Spermidine Synthase, EC 2.5.1.16
   S-Adenosylmethioninamine + Putrescine -> 5-Methylthioadenosine + proton + Spermidine  (cytosol)
   Genes: RO1_05610

6. N-acetyl-g-glutamyl-phosphate reductase, EC 1.2.1.38
   2-acetamido-5-oxopentanoate + Nicotinamide adenine dinucleotide phosphate + hydrogenphosphate <-> N-acetyl-L-gamma-glutamyl phosphate(3-) + proton + Nicotinamide adenine dinucleotide phosphate - reduced  (cytosol)
   Genes: 718255.3.1838.peg

7. L-Glutamate 5-Semialdehyde Dehydratase (Spontaneous)
   L-Glutamate 5-semialdehyde -> 1-Pyrroline-5-carboxylate + Water + proton  (cytosol)

Genes: 718255.3.1836.peg, 718255.3.1837_19_1.peg, 718255.3.1839.peg, 718255.3.1838.peg, 718255.3.604_21.peg, RO1_30780, RO1_05610

Subsystem: Urea cycle